Glycerolipid metabolism in an organism or community that the file does not name
Subsystem of Dino_base (Unsaif/metabolic_modelling_advancements), a genome-scale metabolic model of an organism or community that the file does not name. It holds 3 reactions and 5 genes.
The model file names no subsystems; reactions are grouped by the subsystem or pathway that their identifiers have in BiGG, VMH, KEGG or MetaCyc, so a group may be only a fragment of its pathway.

reaction | equation | compartment | EC | gene rule | PMID
Alcohol dehydrogenase  glycerol  NADP | D-Glyceraldehyde + H+ + NADPH -> Glycerol + NADP+ | cytosol | 1.1.1.72 | WP_012177202.1 or WP_012177217.1 | -
Dihydroxyacetone kinase | ATP + Dihydroxyacetone -> ADP + Dihydroxyacetone phosphate + H+ | cytosol | 2.7.1.29 | WP_012177228.1 | -
D-Glyceraldehyde dehydrogenase | D-Glyceraldehyde + H2O + NAD+ -> (R)-Glycerate + 2 H+ + NADH | cytosol | 1.2.1.3 | WP_012177768.1 or WP_012179678.1 | -

Genes: WP_012177202.1, WP_012177217.1, WP_012177228.1, WP_012177768.1, WP_012179678.1